ethylene glycol biosynthesis (engineered) in an organism or community that the file does not name
Subsystem of filtered-Reactions.tbl (DriesClose/Validation-PaRMMoSaHN), a genome-scale metabolic model of an organism or community that the file does not name. It holds 5 reactions and 3 genes.

reaction | equation | compartment | EC | gene rule | PMID
Ethanol:NADP+ oxidoreductase | NADP + Ethanol <=> H+ + NADPH + Acetaldehyde | cytosol | 1.1.1.2 | BPNJPA_10250 | -
Glycerol:NADP+ oxidoreductase | NADP + Glycerol <=> H+ + NADPH + D-Glyceraldehyde | cytosol | 1.1.1.2 | BPNJPA_10250 | -
D-Xylonate hydro-lyase | D-Xylonate => H2O + 2-Dehydro-3-deoxy-D-xylonate | cytosol | 4.2.1.82 | BPNJPA_06200 or BPNJPA_09130 | -
indole-3-ethanol:NADP+ oxidoreductase | NADP + Tryptophol <=> H+ + NADPH + Indoleacetaldehyde | cytosol | 1.1.1.2 | BPNJPA_10250 | -
6-Hydroxyhexanoate:NADP+ oxidoreductase | NADP + 6-Hydroxyhexanoate <=> H+ + NADPH + 6-Oxohexanoate | cytosol | 1.1.1.2 | BPNJPA_10250 | -